One subsystem of AGORA 1.03 Collinsella intestinalis DSM 13280, a genome-scale metabolic model of Collinsella intestinalis DSM 13280: 16 reactions and 14 genes.

- acetaldehyde + CoA + NAD+ <=> Acetyl-CoA + H+ + NADH in the cytosol. acetaldehyde dehydrogenase (acetylating) (EC 1.2.1.10), encoded by 521003.7.peg.1213 or 521003.7.peg.301.
- Acetyl-CoA + CO2 + Reduced ferredoxin <=> CoA + Oxidized ferredoxin + H+ + pyruvate in the cytosol. Pyruvate-flavodoxin oxidoreductase (EC 1.2.7.-), encoded by 521003.7.peg.597.
- (R)-lactate + NAD+ <=> H+ + NADH + pyruvate in the cytosol. D-Lactate Dehydrogenase (EC 1.1.1.28), encoded by 521003.7.peg.32.
- CoA + pyruvate => Acetyl-CoA + Formate in the cytosol. pyruvate formate lyase (EC 2.3.1.54), encoded by 521003.7.peg.1413 and 521003.7.peg.1416 and 521003.7.peg.1417.
- Acetyl-CoA + phosphate <=> Acetyl phosphate + CoA in the cytosol. phosphotransacetylase (EC 2.3.1.8), encoded by 521003.7.peg.549.
- acetate + ATP <=> Acetyl phosphate + ADP in the cytosol. acetate kinase (EC 2.7.2.1, 2.7.2.15), encoded by 521003.7.peg.548.
- Formate + H+ => CO2 + Hydrogen in the cytosol. Formate-hydrogen lyase, no gene assigned.
- D-Glyceraldehyde + H+ + NADH <=> Glycerol + NAD+ in the cytosol. alcohol dehydrogenase (glycerol) (EC 1.1.1.21, 1.1.1.72), encoded by 521003.7.peg.1213 or 521003.7.peg.301.
- butanol + NAD+ <=> Butanal + H+ + NADH in the cytosol. alcohol dehydrogenase (butanol) (EC 1.1.1, 1.1.1.-), encoded by 521003.7.peg.70.
- H2O + (R)-S-lactoylglutathionate(1-) => Reduced glutathione + H+ + (R)-lactate in the cytosol. Hydroxyacylglutathione Hydrolase (EC 3.1.2.6), encoded by 521003.7.peg.1256.
- 2 Ferricytochrome c + (R)-lactate => 2 Ferrocytochrome C + 2 H+ + pyruvate in the cytosol. D-Lactate dehydrogenase irreversible, encoded by 521003.7.peg.32.
- (R)-lactate + Ubiquinone-8 => pyruvate + Ubiquinol-8 in the cytosol. D-lactate dehydrogenase, encoded by 521003.7.peg.32.
- 2 Ferricytochrome c + (S)-lactate => 2 Ferrocytochrome C + 2 H+ + pyruvate in the cytosol. L-Lactate dehydrogenase, irreversible, encoded by 521003.7.peg.442 or 521003.7.peg.60.
- (S)-lactate + Ubiquinone-8 => pyruvate + Ubiquinol-8 in the cytosol. L-Lactate dehydrogenase (ubiquinone) (EC 1.1.2.3), encoded by 521003.7.peg.442 or 521003.7.peg.60.
- (S)-lactate + Menaquinone 8 => Menaquinol 8 + pyruvate in the cytosol. L-Lactate dehydrogenase (menaquinone) (EC 1.1.2.3), encoded by 521003.7.peg.442 or 521003.7.peg.60.
- H+ + Oxaloacetate + phosphate <=> CO2 + H2O + Phosphoenolpyruvate in the cytosol. phosphoenolpyruvate carboxylase, reversible, encoded by 521003.7.peg.376.

Genes: 521003.7.peg.1213, 521003.7.peg.301, 521003.7.peg.548, 521003.7.peg.70, 521003.7.peg.32, 521003.7.peg.1256, 521003.7.peg.442, 521003.7.peg.60, 521003.7.peg.1413, 521003.7.peg.1416, 521003.7.peg.1417, 521003.7.peg.597, 521003.7.peg.376, 521003.7.peg.549

Subsystem: Pyruvate metabolism